Cardiolipin Biosynthesis CL(i-13:0/14:0/i-24:0/a-25:0) (SMP0677721)

Organism: Rattus norvegicus
Category: Metabolite Pathway / Metabolic
Propagated by homology from SMP0231640

Description
Cardiolipin (CL) is an important component of the inner mitochondrial membrane where it constitutes about 20% of the total lipid composition. It is essential for the optimal function of numerous enzymes that are involved in mitochondrial energy metabolism (Wikipedia). Cardiolipin biosynthesis occurs mainly in the mitochondria, but there also exists an alternative synthesis route for CDP-diacylglycerol that takes place in the endoplasmic reticulum. This second route may supplement this pathway. All membrane-localized enzymes are coloured dark green in the image. First, dihydroxyacetone phosphate (or glycerone phosphate) from glycolysis is used by the cytosolic enzyme glycerol-3-phosphate dehydrogenase [NAD(+)] to synthesize sn-glycerol 3-phosphate. Second, the mitochondrial outer membrane enzyme glycerol-3-phosphate acyltransferase esterifies an acyl-group to the sn-1 position of sn-glycerol 3-phosphate to form 1-acyl-sn-glycerol 3-phosphate (lysophosphatidic acid or LPA). Third, the enzyme 1-acyl-sn-glycerol-3-phosphate acyltransferase converts LPA into phosphatidic acid (PA or 1,2-diacyl-sn-glycerol 3-phosphate) by esterifying an acyl-group to the sn-2 position of the glycerol backbone. PA is then transferred to the inner mitochondrial membrane to continue cardiolipin synthesis. Fourth, magnesium-dependent phosphatidate cytidylyltransferase catalyzes the conversion of PA into CDP-diacylglycerol. Fifth, CDP-diacylglycerol--glycerol-3-phosphate 3-phosphatidyltransferase synthesizes phosphatidylglycerophosphate (PGP). Sixth, phosphatidylglycerophosphatase and protein-tyrosine phosphatase dephosphorylates PGP to form phosphatidylglycerol (PG). Last, cardiolipin synthase catalyzes the synthesis of cardiolipin by transferring a phosphatidyl group from a second CDP-diacylglycerol to PG. It requires a divalent metal cation cofactor.

References
PMID 15057822, PMID 22673903, PMID 15489334, PMID 15632090